IGbbb08_BG11_FBA_withMedia (igorshribeiro/dissertacao-ufma): Amino sugar and nucleotide sugar metabolism
Organism: an organism or community that the file does not name
13 reactions and 13 genes.
The model file names no subsystems; reactions are grouped by the subsystem or pathway that their identifiers have in BiGG, VMH, KEGG or MetaCyc, so a group may be only a fragment of its pathway.

1. N-acetylmuramate 6-phosphate hydro-lyase (N-acetyl-D-glucosamine 6-phosphate forming), EC 4.2.1.126
   H2O + MurNAc 6-phosphate ⇌ H+ + D-Lactate + N-Acetyl-D-glucosamine 6-phosphate  (cytosol)
   Genes: gene_2514
   KEGG R08555; MetaNetX MNXR95273

2. N-Acetyl-D-glucosamine-6-phosphate amidohydrolase, EC 3.5.1.25
   H2O + N-Acetyl-D-glucosamine 6-phosphate ⇌ Acetate + D-Glucosamine phosphate  (cytosol)
   Genes: gene_1140
   Rhea 22939, 22937; KEGG R02059; MetaNetX MNXR95528

3. D-Glucosamine 1-phosphate 1,6-phosphomutase, EC 5.4.2.10
   D-Glucosamine1-phosphate ⇌ D-Glucosamine phosphate  (cytosol)
   Genes: gene_2628 and gene_1879
   Rhea 23427; KEGG R02060; MetaNetX MNXR102526

4. N-Acetyl-D-glucosamine 6-phosphate 2-epimerase, EC 5.1.3.9
   N-Acetyl-D-glucosamine 6-phosphate ⇌ N-Acetylmannosamine 6-phosphate  (cytosol)
   Genes: gene_4078
   Rhea 25260, 25259; KEGG R02087; MetaNetX MNXR95804

5. UDP-N-acetylmuramate:NADP+ oxidoreductase, EC 1.3.1.98, 1.1.1.158
   NADP + UDP-MurNAc ⇌ NADPH + H+ + UDP-N-acetylglucosamine enolpyruvate  (cytosol)
   Genes: gene_210
   Rhea 12251, 12250; KEGG R03192; MetaNetX MNXR141983, MNXR105041

6. chitobiose N-acetylglucosaminohydrolase, EC 3.2.1.52
   H2O + Chitobiose → 2 N-Acetyl-D-glucosamine  (cytosol)
   Genes: gene_2823
   Rhea 30674; KEGG R00022; MetaNetX MNXR95628

7. Acetyl-CoA:D-glucosamine-1-phosphate N-acetyltransferase, EC 2.3.1.157
   Acetyl-CoA + D-Glucosamine1-phosphate → CoA + H+ + N-Acetyl-D-glucosamine1-phosphate  (cytosol)
   Genes: gene_1361
   Rhea 13728; KEGG R05332; MetaNetX MNXR138455, MNXR109490

8. UTP:N-acetyl-alpha-D-glucosamine-1-phosphate uridylyltransferase, EC 2.7.7.23
   UTP + N-Acetyl-D-glucosamine1-phosphate → PPi + UDP-N-acetylglucosamine  (cytosol)
   Genes: gene_1361
   Rhea 13512, 13510; KEGG R00416; MetaNetX MNXR138899, MNXR106519

9. UDP-N-acetyl-D-glucosamine 2-epimerase, EC 3.2.1.183, 5.1.3.14
   H2O + UDP-N-acetylglucosamine → UDP + N-Acetyl-D-mannosamine  (cytosol)
   Genes: gene_1317
   Rhea 30686; KEGG R00414; MetaNetX MNXR105025

10. phosphoenolpyruvate:N-acetyl-D-mannosamine C-(1-carboxyvinyl)transferase (phosphate-hydrolysing, 2-carboxy-2-oxoethyl-forming), EC 2.5.1.56, 4.1.3.19
   H2O + Phosphoenolpyruvate + N-Acetyl-D-mannosamine → Phosphate + Neu5Ac  (cytosol)
   Genes: gene_3695 and gene_710
   Rhea 19276; KEGG R01804; MetaNetX MNXR95297

11. CTP:N-acetylneuraminate cytidylyltransferase, EC 2.7.7.43
   CTP + Neu5Ac → PPi + H+ + CMP-N-acetylneuraminate  (cytosol)
   Genes: gene_2328
   KEGG R01117; MetaNetX MNXR95295

12. UDP-N-acetyl-D-glucosamine 2-epimerase, EC 5.1.3.14
   UDP-N-acetylglucosamine ⇌ UDP-N-acetyl-D-mannosamine  (cytosol)
   Genes: gene_1317
   Rhea 17216; KEGG R00420; MetaNetX MNXR105024, MNXR141025

13. Phosphoenolpyruvate:UDP-N-acetyl-D-glucosamine 1-carboxyvinyl-transferase, EC 2.5.1.7
   UDP-N-acetylglucosamine + Phosphoenolpyruvate → Phosphate + UDP-N-acetylglucosamine enolpyruvate  (cytosol)
   Genes: gene_2213
   Rhea 18682, 18684; KEGG R00660; MetaNetX MNXR105032